AGORA2 Escherichia coli DEC4A: Purine synthesis
Organism: Escherichia coli DEC4A
13 reactions and 13 genes.

1. adenylsuccinate lyase (ADSL1r), EC 4.3.2.2
   N6-(1,2-Dicarboxyethyl)-AMP <-> AMP + Fumarate  (cytosol)
   Genes: (BD60_RS18120 or WP_000423729.1) or (BD60_RS18120 or WP_000423729.1)

2. adenylosuccinate lyase (ADSL2r), EC 4.3.2.2
   (S)-2-[5-Amino-1-(5-phospho-D-ribosyl)imidazole-4-carboxamido]succinate <-> 5-Amino-1-(5-Phospho-D-ribosyl)imidazole-4-carboxamide + Fumarate  (cytosol)
   Genes: (WP_000423729.1 or BD60_RS18120) or (WP_000423729.1 or BD60_RS18120)

3. Phosphoribosylaminoimidazolecarboxamide Formyltransferase (AICART), EC 2.1.2.3
   10-Formyltetrahydrofolate + 5-Amino-1-(5-Phospho-D-ribosyl)imidazole-4-carboxamide <-> 5-Formamido-1-(5-phospho-D-ribosyl)imidazole-4-carboxamide + 5,6,7,8-Tetrahydrofolate  (cytosol)
   Genes: 868149.3.4459_12.peg

4. IMP Cyclohydrolase (IMPC), EC 2.1.2.3, 3.5.4.10
   H2O + IMP <-> 5-Formamido-1-(5-phospho-D-ribosyl)imidazole-4-carboxamide  (cytosol)
   Genes: 868149.3.4459_12.peg

5. Glutamine Phosphoribosyldiphosphate Amidotransferase (GLUPRT), EC 2.4.2.14
   L-glutamine + H2O + 5-Phospho-alpha-D-ribose 1-diphosphate -> L-glutamate + Diphosphate + 5-Phospho-beta-D-ribosylamine  (cytosol)
   Genes: 868149.3.2938.peg

6. phosphoribosylglycinamide synthetase (PRAGS), EC 6.3.4.13
   ATP + Glycine + 5-Phospho-beta-D-ribosylamine -> ADP + N1-(5-Phospho-D-ribosyl)glycinamide + H+ + phosphate  (cytosol)
   Genes: 868149.3.4458.peg

7. phosphoribosylglycinamide formyltransferase, irreversible (GARFTi), EC 2.1.2.2
   10-Formyltetrahydrofolate + N1-(5-Phospho-D-ribosyl)glycinamide -> N2-Formyl-N1-(5-phospho-D-ribosyl)glycinamide + H+ + 5,6,7,8-Tetrahydrofolate  (cytosol)
   Genes: 868149.3.3115_3.peg

8. Phosphoribosylformylglycinamidine Synthase (PRFGS), EC 6.3.5.3
   ATP + N2-Formyl-N1-(5-phospho-D-ribosyl)glycinamide + L-glutamine + H2O -> ADP + 2-(Formamido)-N1-(5-phospho-D-ribosyl)acetamidine + L-glutamate + H+ + phosphate  (cytosol)
   Genes: 868149.3.3181_5_6.peg or 868149.3.3181_5_6.peg

9. phosphoribosylaminoimidazole synthase (PRAIS), EC 6.3.3.1
   ATP + 2-(Formamido)-N1-(5-phospho-D-ribosyl)acetamidine -> ADP + 5-amino-1-(5-phospho-D-ribosyl)imidazole + 2 H+ + phosphate  (cytosol)
   Genes: 868149.3.3114_8.peg

10. Phosphoribosylaminoimidazole carboxylase (AIRC4), EC 4.1.1.21
   5-amino-1-(5-phospho-D-ribosyl)imidazole + ATP + Bicarbonate -> 5-amino-1-(5-phospho-D-ribosyl)imidazole-4-carboxylate + ADP + H+ + phosphate  (cytosol)
   Genes: 868149.3.449_15.peg

11. phosphoribosylaminoimidazolesuccinocarboxamide synthase (PRASCSi), EC 6.3.2.6
   5-amino-1-(5-phospho-D-ribosyl)imidazole-4-carboxylate + L-aspartate + ATP -> (S)-2-[5-Amino-1-(5-phospho-D-ribosyl)imidazole-4-carboxamido]succinate + ADP + H+ + phosphate  (cytosol)
   Genes: 868149.3.3089_10.peg

12. GAR transformylase-T (GART), EC 2.1.2.-
   ATP + Formate + N1-(5-Phospho-D-ribosyl)glycinamide -> ADP + N2-Formyl-N1-(5-phospho-D-ribosyl)glycinamide + H+ + phosphate  (cytosol)
   Genes: BD60_RS13870 or WP_000173471.1

13. Insosine Kinase (INSK), EC 2.7.1.73
   ATP + Inosine -> ADP + H+ + IMP  (cytosol)
   Genes: BD60_RS22635